One subsystem of GCA_014131695.1 (dienerlab/2026_strain_course), a genome-scale metabolic model of an organism or community that the file does not name: 4 reactions and 5 genes.

1. Acetyl-CoA:L-homoserine O-acetyltransferase, EC 2.3.1.31
   Acetyl-CoA + L-Homoserine => CoA + O-Acetyl-L-homoserine  (cytosol)
   Genes: CP036346_1_1076
   KEGG R01776; MetaNetX MNXR100736

2. O-acetyl-L-homoserine:methanethiol 3-amino-3-carboxypropyltransferase, EC 2.5.1.49
   MTTL + O-Acetyl-L-homoserine => H+ + L-Methionine + Acetate  (cytosol)
   Genes: CP036346_1_1098 or CP036346_1_2921
   KEGG R00651; MetaNetX MNXR95634

3. O-acetyl-L-homoserine:hydrogen sulfide S-(3-amino-3-carboxypropyl)transferase, EC 2.5.1.49
   O-Acetyl-L-homoserine + H2S => Acetate + Homocysteine  (cytosol)
   Genes: CP036346_1_1098 or CP036346_1_2921
   KEGG R01287; MetaNetX MNXR95631

4. O3-acetyl-L-serine:thiosulfate 2-amino-2-carboxyethyltransferase (reducing, L-cysteine-forming), EC 2.5.1.49
   O-Acetyl-L-serine + H2S2O3 + trdrd => H+ + Acetate + L-Cysteine + Sulfite + trdox  (cytosol)
   Genes: CP036346_1_1090 or CP036346_1_1091 or CP036346_1_1098 or CP036346_1_2921
   KEGG R04859; MetaNetX MNXR95636

Genes: CP036346_1_1098, CP036346_1_2921, CP036346_1_1076, CP036346_1_1090, CP036346_1_1091

Subsystem: L-homocysteine biosynthesis